One subsystem of GCA_000012845.1 (dienerlab/2026_strain_course), a genome-scale metabolic model of an organism or community that the file does not name: 3 reactions and 1 gene.

- S-Adenosyl-L-methionine + Demethylphylloquinone → H+ + S-Adenosyl-homocysteine + Vitamin K1 in the cytosol. rxn04674 (EC 2.1.1.163), encoded by CP000140_1_2016.
- S-Adenosyl-L-methionine + 2-Demethylmenaquinol 8 → H+ + S-Adenosyl-homocysteine + Menaquinol 8 in the cytosol. S-adenosylmethione:2-demthylmenaquinole methyltransferase (menaquinone 8) (EC 2.1.1.163), encoded by CP000140_1_2016.
- S-Adenosyl-L-methionine + 2-[(2E,6E,10E,14E,18E)-3,7,11,15,19,23-hexamethyltetracosa-2,6,10,14,18,22-hexaen-1-yl]naphthalene-1,4-diol → H+ + S-Adenosyl-homocysteine + Menaquinol6 in the cytosol. RXN-9220 (EC 2.1.1.163), encoded by CP000140_1_2016.

Subsystem: menaquinol-9 biosynthesis